One subsystem of EMBL GEMs Fructobacillus durionis DSM 19113, a genome-scale metabolic model of Fructobacillus durionis DSM 19113: 7 reactions and 6 genes.
The model file names no subsystems; reactions are grouped by the subsystem or pathway that their identifiers have in BiGG, VMH, KEGG or MetaCyc, so a group may be only a fragment of its pathway.

1. Acetate kinase, EC 2.7.2.15
   Acetate + ATP ⇌ Acetyl phosphate + ADP  (cytosol)
   Genes: WP_091501026.1

2. Phosphotransacetylase, EC 2.3.1.8
   Acetyl-CoA + Phosphate ⇌ Acetyl phosphate + CoA  (cytosol)
   Genes: WP_091502136.1

3. Aldose reductase (acetol)
   Acetol + H+ + NADPH → (S)-Propane-1,2-diol + NADP+  (cytosol)

4. D-Lactaldehyde NAD+ oxidoreductase (glutathione-formylating)
   Reduced glutathione + D-Lactaldehyde + NAD+ ⇌ H+ + (R)-S-Lactoylglutathione + NADH  (cytosol)
   Genes: WP_091501352.1

5. D-lactate dehydrogenase, EC 1.1.1.28
   D-Lactate + NAD+ ⇌ H+ + NADH + Pyruvate  (cytosol)
   Genes: WP_091502329.1 or WP_091502707.1

6. Pyruvate Oxidase (2)
   H+ + H2O + 1.5 O2 + Phosphate + Pyruvate → Acetyl phosphate + CO2 + 2 Hydrogen peroxide  (cytosol)
   Genes: WP_091501607.1

7. Succinyl-CoA:acetate CoA transferase, EC 2.8.3.18
   Acetate + Succinyl-CoA ⇌ Acetyl-CoA + Succinate  (cytosol)

Subsystem: Pyruvate metabolism